1112856.4 (emmamglass/PATHGENN): Purine metabolism
Organism: Mycoplasmoides pneumoniae 309
41 reactions and 20 genes.
The model file names no subsystems; reactions are grouped by the subsystem or pathway that their identifiers have in BiGG, VMH, KEGG or MetaCyc, so a group may be only a fragment of its pathway.
Gene identifiers with a prefix, such as mpm:MPNA1850, appear to be sequence matches in KEGG and can belong to other species.

1. Adenylokinase (rxn27685_c), EC 2.7.4.3
   AMP + ATP + H+ ⇌ 2 ADP  (cytosol)
   Genes: mpm:MPNA1850

2. Hypoxanthine Phosphoribosyltransferase (rxn32969_c), EC 2.4.2.8
   HYXN + PRPP → IMP + PPi + H+  (cytosol)
   Genes: mpm:MPNA6720

3. 5'-AMP nucleotidase (rxn30907_c), EC 3.1.3.5, 3.1.3.99
   H2O + IMP ⇌ Inosine + Phosphate  (cytosol)
   Genes: upr:UP3_c0081

4. Diphosphate 5-Phospho-Alpha-D-Ribosyltransferase (rxn32386_c), EC 2.4.2.22, 2.4.2.7, 2.4.2.8
   Guanine + PRPP → GMP + PPi + H+  (cytosol)
   Genes: mpm:MPNA6720 or mpm:MPNA3950 or syf:Synpcc7942_2454

5. 5'-AMP nucleotidase (rxn30908_c), EC 3.1.3.5
   H2O + GMP ⇌ Phosphate + Guanosine  (cytosol)
   Genes: upr:UP3_c0081

6. Guanylate Kinase (rxn32176_c), EC 2.7.4.8
   ATP + H+ + GMP ⇌ ADP + GDP  (cytosol)
   Genes: mpj:MPNE_0278

7. Xmp:Pyrophosphate Phosphoribosyltransferase (rxn33365_c), EC 2.4.2.22, 2.4.2.8
   XAN + PRPP → XMP + PPi + H+  (cytosol)
   Genes: mpm:MPNA6720

8. Xanthosine 5'-Phosphate Phosphohydrolase (rxn33762_c), EC 3.1.3.5
   H2O + XMP → Xanthosine + Phosphate  (cytosol)
   Genes: upr:UP3_c0081

9. 2'-Deoxyguanosine 5'-diphosphate:oxidized-thioredoxin (rxn30429_c), EC 1.17.4.1
   GDP + trdrd ⇌ dGDP + H2O + trdox  (cytosol)
   Genes: pzi:CWO85_01355 or mpn:MPN324 or mpn:MPN322

10. dATP:pyruvate O2-phosphotransferase (rxn35430_c), EC 2.7.1.40
   Phosphoenolpyruvate + H+ + dGDP ⇌ dGTP + Pyruvate  (cytosol)
   Genes: mpn:MPN303

11. GTP:pyruvate 2-O-phosphotransferase (rxn35442_c), EC 2.7.1.40
   GDP + Phosphoenolpyruvate + H+ ⇌ GTP + Pyruvate  (cytosol)
   Genes: mpn:MPN303

12. dATP:pyruvate 2-O-phosphotransferase (rxn35439_c), EC 2.7.1.40
   Phosphoenolpyruvate + H+ + dADP ⇌ dATP + Pyruvate  (cytosol)
   Genes: mpn:MPN303

13. Dgmp Phosphotransferase (rxn32939_c), EC 2.7.4.12, 2.7.4.8
   ATP + H+ + dGMP ⇌ ADP + dGDP  (cytosol)
   Genes: mpj:MPNE_0278

14. 2'-Deoxyadenosine 5'-diphosphate:oxidized-thioredoxin (rxn30428_c), EC 1.17.4.1
   ADP + trdrd ⇌ H2O + dADP + trdox  (cytosol)
   Genes: pzi:CWO85_01355 or mpn:MPN324 or mpn:MPN322

15. Atp:Damp Phosphotransferase (rxn32473_c), EC 2.7.4.11, 2.7.4.3
   dAMP + ATP + H+ ⇌ dADP + ADP  (cytosol)
   Genes: mpm:MPNA1850

16. Sulfate Adenylyltransferase (rxn33490_c), EC 2.7.7.4
   PPi + APS → Sulfate + ATP  (cytosol)
   Genes: ppse:BN5_3491 or alus:STSP2_01044 or bsym:CIT39_26695 or noa:BKM31_10935

17. Adenylylsulfate Kinase (rxn27688_c), EC 2.7.1.25
   ATP + APS ⇌ ADP + 3-phosphoadenylylsulfate + H+  (cytosol)
   Genes: ppse:BN5_3491 or alus:STSP2_01044 or bsym:CIT39_26695 or noa:BKM31_10935

18. 2',3'-Cyclic GMP 3'-nucleotidohydrolase (rxn19339_c), EC 3.1.4.16
   2',3'-Cyclic GMP + H2O ⇌ Gp + H+  (cytosol)
   Genes: upr:UP3_c0081

19. 3'-nucleotidase (GMP) (rxn17765_c), EC 3.1.3.6
   H2O + Gp → Guanosine + Phosphate  (cytosol)
   Genes: upr:UP3_c0081

20. 2',3'-Cyclic AMP 3'-nucleotidohydrolase (rxn19338_c), EC 3.1.4.16
   2',3'-Cyclic AMP + H2O ⇌ 3'-AMP + H+  (cytosol)
   Genes: upr:UP3_c0081

21. 3'-Adenosine monophosphate phosphohydrolase (rxn17763_c), EC 3.1.3.6
   H2O + 3'-AMP → Phosphate + Adenosine  (cytosol)
   Genes: upr:UP3_c0081

22. Purine Nucleoside Phosphorylase (rxn30188_c), EC 2.4.2.1
   Phosphate + Adenosine ⇌ Adenine + Ribose 1-phosphate  (cytosol)
   Genes: mpm:MPNA0620

23. ADENPRIBOSYLTRAN-RXN (rxn38024_c), EC 2.4.2.7, 2.4.2.8
   Adenine + PRPP → PPi + AMP + H+  (cytosol)
   Genes: mpm:MPNA6720 or mpm:MPNA3950 or syf:Synpcc7942_2454

24. Deoxyadenosine:orthophosphate ribosyltransferase (rxn01859_c), EC 2.4.2.1
   Adenine + deoxyribose-1-phosphate → Phosphate + Deoxyadenosine  (cytosol)
   Genes: mpm:MPNA0620

25. ATP:deoxyadenosine 5'-phosphotransferase (rxn01508_c), EC 2.7.1.76
   ATP + Deoxyadenosine ⇌ ADP + H+ + dAMP  (cytosol)
   Genes: mpm:MPNA3860

26. 2'-Deoxyadenosine 5'-monophosphate phosphohydrolase (rxn33474_c), EC 3.1.3.5
   H2O + dAMP → Deoxyadenosine + Phosphate  (cytosol)
   Genes: upr:UP3_c0081

27. Inosine:Phosphate Alpha-D-Ribosyltransferase (rxn01358_c), EC 2.4.2.1, 2.4.2.15
   HYXN + Ribose 1-phosphate → Phosphate + Inosine  (cytosol)
   Genes: mpm:MPNA0620

28. Xanthosine:Orthophosphate Ribosyltransferase (rxn33382_c), EC 2.4.2.-, 2.4.2.1
   XAN + Ribose 1-phosphate → Phosphate + Xanthosine  (cytosol)
   Genes: mpm:MPNA0620

29. Purine Nucleoside Phosphorylase (rxn30189_c), EC 2.4.2.1, 2.4.2.15
   Guanine + Ribose 1-phosphate → Phosphate + Guanosine  (cytosol)
   Genes: mpm:MPNA0620

30. ADENOSINE-KINASE-RXN (rxn38020_c), EC 2.7.1.20, 2.7.1.74
   ATP + Adenosine → ADP + AMP + H+  (cytosol)
   Genes: mpm:MPNA3860

31. 5'-Nucleotidase (rxn31973_c), EC 3.1.3.5
   H2O + AMP → Adenosine + Phosphate  (cytosol)
   Genes: upr:UP3_c0081

32. 2'-Deoxyguanosine 5'-monophosphate phosphohydrolase (rxn32378_c), EC 3.1.3.5
   dGMP + H2O → Deoxyguanosine + Phosphate  (cytosol)
   Genes: upr:UP3_c0081

33. Deoxyguanosine:orthophosphate ribosyltransferase (rxn01446_c), EC 2.4.2.1, 2.4.2.4
   Guanine + deoxyribose-1-phosphate → Phosphate + Deoxyguanosine  (cytosol)
   Genes: mpm:MPNA0620

34. Deoxyinosine:orthophosphate ribosyltransferase (rxn01985_c), EC 2.4.2.1, 2.4.2.4
   HYXN + deoxyribose-1-phosphate → Deoxyinosine + Phosphate  (cytosol)
   Genes: mpm:MPNA0620

35. 1-(5'-Phosphoribosyl)-5-Amino-4-Imidazolecarboxamide:Pyrophosphate Phosphoribosyltransferase (rxn03039_c), EC 2.4.2.7
   5-Amino-4-imidazolecarboxyamide + PRPP → AICAR + PPi + H+  (cytosol)
   Genes: mpm:MPNA3950 or syf:Synpcc7942_2454

36. 3.6.4.9-RXN (rxn38233_c), EC 3.6.1.15, 3.6.1.3, 3.6.1.5
   H2O + ATP → ADP + Phosphate + H+  (cytosol)
   Genes: mic:Mic7113_6274

37. APS:ATP adenylyltransferase (rxn35431_c), EC 2.7.7.53
   ATP + APS → AppppA + Sulfate + H+  (cytosol)
   Genes: pfi:PFC_04760

38. ADP:ATP adenylyltransferase (rxn35428_c), EC 2.7.7.53
   ATP + ADP → Phosphate + H+ + AppppA  (cytosol)
   Genes: pfi:PFC_04760

39. ATP:carbamate phosphotransferase (rxn37674_c), EC 2.7.2.2
   ADP + 2 H+ + Carbamoylphosphate → ATP + CO2 + NH3  (cytosol)
   Genes: mpn:MPN307

40. Guanosine-3',5'-bis(diphosphate) 3'-pyrophosphohydrolase (rxn33062_c), EC 3.1.7.2
   Guanosine 3',5'-bis(diphosphate) + H2O → PPi + GDP  (cytosol)
   Genes: mpm:MPNA3970

41. Gtp Diphosphokinase (rxn33193_c), EC 2.7.6.5
   ATP + GTP ⇌ Guanosine 5'-triphosphate,3'-diphosphate + AMP + 2 H+  (cytosol)
   Genes: mpm:MPNA3970

Genes: mpm:MPNA1850, mpm:MPNA6720, mpm:MPNA3950, syf:Synpcc7942_2454, pzi:CWO85_01355, mpn:MPN324, mpn:MPN322, ppse:BN5_3491, alus:STSP2_01044, bsym:CIT39_26695, noa:BKM31_10935, upr:UP3_c0081, mpm:MPNA0620, mpm:MPNA3860, mic:Mic7113_6274, mpn:MPN303, pfi:PFC_04760, mpj:MPNE_0278, mpn:MPN307, mpm:MPNA3970